Ubiquinone and other terpenoid-quinone biosynthesis in Escherichia coli KTE131
Subsystem of AGORA2 Escherichia coli KTE131, a genome-scale metabolic model of Escherichia coli KTE131, version 2.01. It holds 28 reactions and 17 genes.

- 2-Octaprenyl-3-methyl-6-methoxy-1,4-benzoquinone + NADPH + O2 → H2O + NADP+ + 2-Octaprenyl-3-methyl-5-hydroxy-6-methoxy-1,4-benzoquinone in the cytosol. oxidoreductase (EC 1.14.13.-), encoded by 1169385.3.714_16.peg.
- S-Adenosyl-L-methionine + 2-Octaprenyl-3-methyl-5-hydroxy-6-methoxy-1,4-benzoquinone ⇌ S-Adenosyl-L-homocysteine + Ubiquinone-8 in the cytosol. 3-demethylubiquinone-9 3-o-methyltransferase (EC 2.1.1.64), encoded by 1169385.3.2358_11.peg or 1169385.3.2358_11.peg.
- S-Adenosyl-L-homocysteine + Menaquinol 7 + NADP+ → 2-Demethylmenaquinone 7 + S-Adenosyl-L-methionine + NADPH in the cytosol. S-adenosylmethione,2-demthylmenaquinone methyltransferase (menaquinone 7), no gene assigned.
- 2-Demethylmenaquinone 7 + CO2 + NADH + Diphosphate → 1,4-Dihydroxy-2-naphthoate + all-trans-Heptaprenyl diphosphate + NAD+ in the cytosol. 1,4-dihydroxy-2-naphthoate polyprenyltransferase (EC 2.5.1.74), no gene assigned.
- 1,4-Dihydroxy-2-naphthoate + all-trans-Octaprenyl diphosphate → 2-Demethylmenaquinone 8 + CO2 + H+ + Diphosphate in the cytosol. 1,4-dihydroxy-2-naphthoate octaprenyltransferase, encoded by 1169385.3.4156.peg.
- 2-Demethylmenaquinone 8 + S-Adenosyl-L-methionine ⇌ S-Adenosyl-L-homocysteine + H+ + Menaquinone 8 in the cytosol. S-adenosylmethione:2-demthylmenaquinone methyltransferase (menaquinone 8), encoded by 1169385.3.4063.peg.
- 1,4-Dihydroxy-2-naphthoate + H+ + all-trans-Octaprenyl diphosphate → 2-Demethylmenaquinol 8 + CO2 + Diphosphate in the cytosol. 1,4-dihydroxy-2-naphthoate octaprenyltransferase (EC 2.5.1.74), no gene assigned.
- 2-Demethylmenaquinol 8 + S-Adenosyl-L-methionine → S-Adenosyl-L-homocysteine + H+ + Menaquinol 8 in the cytosol. S-adenosylmethione:2-demthylmenaquinole methyltransferase (menaquinone 8) (EC 2.1.1.163), no gene assigned.
- 2-Octaprenyl-3-methyl-5-hydroxy-6-methoxy-1,4-benzoquinol + S-Adenosyl-L-methionine → S-Adenosyl-L-homocysteine + H+ + Ubiquinol-8 in the cytosol. 3-Dimethylubiquinonol 3-methyltransferase (EC 2.1.1.64), no gene assigned.
- 2-Octaprenyl-6-hydroxyphenol + S-Adenosyl-L-methionine → 2-Octaprenyl-6-methoxyphenol + S-Adenosyl-L-homocysteine + H+ in the cytosol. 2-octaprenyl-6-hydroxyphenol methylase (EC 2.1.1.222, 2.1.1.64), encoded by 1169385.3.2358_11.peg or 1169385.3.2358_11.peg.
- 2-Octaprenyl-6-methoxyphenol + O2 → 2-Octaprenyl-6-methoxy-1,4-benzoquinone + H2O in the cytosol. 2-octaprenyl-6-methoxyphenol hydroxylase (EC 1.14.13.-), encoded by 1169385.3.3014.peg.
- 2-Octaprenyl-6-methoxyphenol + 2 ATP + 3 H2O + NAD+ → 2-Octaprenyl-6-methoxy-1,4-benzoquinol + 2 ADP + 3 H+ + NADH + 2 phosphate in the cytosol. 2-octaprenyl-6-methoxyphenol hydroxylase (anaerobic) (EC 1.14.13.-), no gene assigned.
- 2-Octaprenyl-6-methoxy-1,4-benzoquinol + S-Adenosyl-L-methionine → 2-Octaprenyl-3-methyl-6-methoxy- 1,4-benzoquinol + S-Adenosyl-L-homocysteine + H+ in the cytosol. 2-Octaprenyl-6-methoxy-benzoquinol methylase (EC 2.1.1.201), no gene assigned.
- 2-Octaprenyl-3-methyl-6-methoxy- 1,4-benzoquinol + 2 ATP + 3 H2O + NAD+ → 2-Octaprenyl-3-methyl-5-hydroxy-6-methoxy-1,4-benzoquinol + 2 ADP + 3 H+ + NADH + 2 phosphate in the cytosol. 2-Octaprenyl-3-methyl-6-methoxy-1,4-benzoquinol hydroxylase (anaerobic) (EC 1.14.13.-), no gene assigned.
- chorismate → 4-hydroxybenzoate + Pyruvate in the cytosol. Chorismate pyruvate lyase (EC 4.1.3.40), encoded by 1169385.3.4273_1.peg.
- 4-hydroxybenzoate + all-trans-Octaprenyl diphosphate → 3-Octaprenyl-4-hydroxybenzoate + Diphosphate in the cytosol. Hydroxybenzoate octaprenyltransferase (EC 2.5.1.39), encoded by 1169385.3.4274_4.peg.
- 3-Octaprenyl-4-hydroxybenzoate + H+ → 2-Octaprenylphenol + CO2 in the cytosol. Octaprenyl-hydroxybenzoate decarboxylase (EC 4.1.1.-), encoded by 1169385.3.4071_6.peg.
- 2-Octaprenylphenol + H+ + NADPH + O2 → 2-Octaprenyl-6-hydroxyphenol + H2O + NADP+ in the cytosol. R04987 (EC 1.14.13.-), encoded by 1169385.3.3013.peg.
- 2-Octaprenylphenol + 2 ATP + 3 H2O + NAD+ → 2-Octaprenyl-6-hydroxyphenol + 2 ADP + 3 H+ + NADH + 2 phosphate in the cytosol. 2-Octaprenylphenol hydroxylase (anaerobic), no gene assigned.
- 2-Oxoglutarate + H+ + Isochorismate ⇌ 2-Succinyl-6-hydroxy-2,4-cyclohexadiene-1-carboxylate + CO2 + Pyruvate in the cytosol. 2 succinyl 6 hydroxy 2 4 cyclohexadiene 1 carboxylate synthase (EC 4.2.99.20, 2.2.1.9), no gene assigned.
- 2-Succinyl-6-hydroxy-2,4-cyclohexadiene-1-carboxylate → H2O + o-Succinylbenzoate in the cytosol. O-succinylbenzoate-CoA synthase (EC 4.2.1.-), encoded by 1169385.3.2390.peg.
- ATP + CoA + o-Succinylbenzoate → AMP + Diphosphate + O-Succinylbenzoyl-CoA in the cytosol. o-succinylbenzoate-CoA ligase (EC 6.2.1.26), encoded by 1169385.3.2389.peg.
- H+ + O-Succinylbenzoyl-CoA → 1,4-Dihydroxy-2-naphthoyl-CoA + H2O in the cytosol. 1,4-dihydroxy-2-naphthoyl-CoA synthase, encoded by WIU_RS11730.
- 1,4-Dihydroxy-2-naphthoyl-CoA + H2O → CoA + 1,4-Dihydroxy-2-naphthoate + H+ in the cytosol. 1,4-dihydroxy-2-naphthoyl-CoA hydrolase, encoded by 1169385.3.1702.peg.
- O-Succinylbenzoyl-CoA → CoA + 1,4-Dihydroxy-2-naphthoate in the cytosol. naphthoate synthase (EC 4.1.3.36), encoded by 1169385.3.2391.peg.
- chorismate ⇌ Isochorismate in the cytosol. isochorismate synthase (EC 5.4.99.6), encoded by 1169385.3.2394.peg.
- 2-Oxoglutarate + H+ + Isochorismate → 2-Succinyl-5-enolpyruvyl-6-hydroxy-3-cyclohexene-1-carboxylate + CO2 in the cytosol. 2-succinyl-5-enolpyruvyl-6-hydroxy-3-cyclohexene-1-carboxylic-acid synthase (EC 2.2.1.9), encoded by 1169385.3.2393.peg.
- 2-Succinyl-5-enolpyruvyl-6-hydroxy-3-cyclohexene-1-carboxylate → 2-Succinyl-6-hydroxy-2,4-cyclohexadiene-1-carboxylate + Pyruvate in the cytosol. 2-succinyl-6-hydroxy-2,4-cyclohexadiene-1-carboxylate synthase (EC 4.2.99.20), encoded by 1169385.3.2392.peg.

Genes: 1169385.3.714_16.peg, 1169385.3.3014.peg, 1169385.3.4063.peg, 1169385.3.4273_1.peg, 1169385.3.4156.peg, WIU_RS11730, 1169385.3.2358_11.peg, 1169385.3.4274_4.peg, 1169385.3.2394.peg, 1169385.3.1702.peg, 1169385.3.3013.peg, 1169385.3.2391.peg, 1169385.3.4071_6.peg, 1169385.3.2393.peg, 1169385.3.2392.peg, 1169385.3.2389.peg, 1169385.3.2390.peg